# Nucleotide excision repair - Streptomyces sp. S8
KEGG pathway strx03420
Organism: Streptomyces sp. S8 (Prokaryotes > Bacteria > Actinomycetota > Streptomyces)
Derived from the reference map by orthology, which does not show that the pathway is active here.
Only part of this genome's gene assignments is listed here.
Class: Genetic Information Processing > Replication and repair

Nucleotide excision repair (NER) is a mechanism to recognize and repair bulky DNA damage caused by compounds, environmental carcinogens, and exposure to UV-light. In humans hereditary defects in the NER pathway are linked to at least three diseases: xeroderma pigmentosum (XP), Cockayne syndrome (CS), and trichothiodystrophy (TTD). The repair of damaged DNA involves at least 30 polypeptides within two different sub-pathways of NER known as transcription-coupled repair (TCR-NER) and global genome repair (GGR-NER). TCR refers to the expedited repair of lesions located in the actively transcribed strand of genes by RNA polymerase II (RNAP II). In GGR-NER the first step of damage recognition involves XPC-hHR23B complex together with XPE complex (in prokaryotes, uvrAB complex). The following steps of GGR-NER and TCR-NER are similar.

Genes
  A6E92_11260: ATP-dependent DNA helicase PcrA [K03657; EC 5.6.2.4]
